One subsystem of AGORA2 Salmonella enterica subsp enterica serovar Montevideo str 609460, a genome-scale metabolic model of Salmonella enterica subsp enterica serovar Montevideo str 609460, version 2.01: 6 reactions and 10 genes.

- D-Glucose 1-phosphate + GTP + H+ -> GDP-glucose + Diphosphate in the cytosol. GTP:alpha-D-glucose-1-phosphate guanylyltransferase, encoded by WP_000011576.1 or SEEM460_RS34920.
- CDP-3,6-dideoxy-D-glucose <-> CDP-3,6-dideoxy-D-mannose in the cytosol. CDP-3,6-dideoxy-D-glucose 2-epimerase, encoded by SEEM460_RS30455.
- ADP + D-Glucose 1-phosphate + H+ <-> ADP alpha-D-glucoside(2-) + phosphate in the cytosol. ADP:glucose-1-phosphate adenylyltransferase, encoded by WP_001092259.1.
- dTTP + D-Glucose 1-phosphate + H+ -> dTDP-glucose(2-) + Diphosphate in the cytosol. Glucose-1-Phosphate Thymidylyltransferase (EC 2.7.7.24), encoded by WP_000676077.1 or SEEM460_RS30470. MetaNetX MNXR69063.
- dTDP-glucose(2-) -> dTDP-4-dehydro-6-deoxy-alpha-D-glucose(2-) + H2O in the cytosol. DTDPglucose 4, 6-Dehydratase (EC 4.2.1.46), encoded by SEEM460_RS30465 or WP_000822141.1. MetaNetX MNXR5009.
- ATP + alpha-D-Ribose 5-phosphate <-> ADP + H+ + D-Ribose 1,5-bisphosphate in the cytosol. ATP:D-ribose-5-phosphate 1-phosphotransferase, encoded by WP_000068097.1 or SEEM460_RS37550.

Subsystem: Nucleotide sugar metabolism